76856.6 (emmamglass/Bacterial_Pathogens_GENRE_Database): Galactose metabolism
Organism: Fusobacterium nucleatum subsp. nucleatum
10 reactions and 7 genes.
The model file names no subsystems; reactions are grouped by the subsystem or pathway that their identifiers have in BiGG, VMH, KEGG or MetaCyc, so a group may be only a fragment of its pathway.
Gene identifiers with a prefix, such as fnu:FN2109, appear to be sequence matches in KEGG and can belong to other species.

1. 4-epimerase (rxn38829_c), EC 5.1.3.2
   UDP-glucose <-> UDP-galactose  (cytosol)
   Genes: ftu:FTT_1462c or fnu:FN2109 or fnu:FN0378

2. UDPglucose:alpha-D-galactose-1-phosphate uridylyltransferase (rxn00701_c), EC 2.7.7.12
   D-Galactose 1-phosphate + UDP-glucose <-> UDP-galactose + Glucose-1-phosphate  (cytosol)
   Genes: fnu:FN2108

3. Stachyose Fructohydrolase (rxn33560_c), EC 3.2.1.26
   Stachyose + H2O <-> Manninotriose + D-Fructose  (cytosol)
   Genes: fhw:RN87_09490

4. Sucrose Alpha-Glucohydrolase (rxn33488_c), EC 3.2.1.10, 3.2.1.20, 3.2.1.26
   H2O + Sucrose <-> D-Fructose + ALPHA-D-GLUCOSE  (cytosol)
   Genes: fhw:RN87_09490

5. Raffinose Fructohydrolase (rxn31954_c), EC 3.2.1.26
   Melitose + H2O <-> Melibiose + D-Fructose  (cytosol)
   Genes: fhw:RN87_09490

6. CTP:D-Tagatose 6-phosphate 1-phosphotransferase (rxn32803_c), EC 2.7.1.11
   D-Tagatose 6-phosphate + CTP <-> D-Tagatose 1,6-biphosphate + H+ + CDP  (cytosol)
   Genes: fnu:FN0410

7. ITP:D-Tagatose 6-phosphate 1-phosphotransferase (rxn32571_c), EC 2.7.1.11
   ITP + D-Tagatose 6-phosphate <-> IDP + H+ + D-Tagatose 1,6-biphosphate  (cytosol)
   Genes: fnu:FN0410

8. UTP:D-Tagatose 6-phosphate 1-phosphotransferase (rxn32492_c), EC 2.7.1.11
   UTP + D-Tagatose 6-phosphate <-> UDP + H+ + D-Tagatose 1,6-biphosphate  (cytosol)
   Genes: fnu:FN0410

9. ATP:D-tagatose-6-phosphate 1-phosphotransferase (rxn33087_c), EC 2.7.1.11, 2.7.1.144, 2.7.1.56
   ATP + D-Tagatose 6-phosphate <-> ADP + H+ + D-Tagatose 1,6-biphosphate  (cytosol)
   Genes: fnu:FN0410

10. ATP:D-galactose 1-phosphotransferase (rxn34770_c), EC 2.7.1.6
   Galactose + ATP <-> ADP + H+ + D-Galactose 1-phosphate  (cytosol)
   Genes: fnu:FN2107

Genes: ftu:FTT_1462c, fnu:FN2109, fnu:FN0378, fnu:FN2108, fhw:RN87_09490, fnu:FN0410, fnu:FN2107